Pathway: Nitrogen cycle - Reichenbachiella agarivorans
KEGG pathway rek01310
Organism: Reichenbachiella agarivorans (Prokaryotes > Bacteria > Bacteroidota > Reichenbachiella)
Genes are placed on KEGG's reference pathway by orthology. The organism may not use every step.
Class: Pathway map

This map is essentially the same as map00910 Nitrogen metabolism, but an emphasis here is how chemical compounds are transformed as a biogeochemical cycle and how different microorganisms are involved in specific transformation processes represented by KEGG module M numbers. They include: nitrogen fixation of converting atmospheric nitrogen to ammonia by diazotrophs, such as Rhizobium and Klebsiella, nitrification or oxidation of ammonia to nitrite and nitrate by denitrifying bacteria, such as Nitrosospira, denitrification or reduction of nitrate ultimately to molecular nitrogen by denitrifying bacteria, such as Pseudomonas, dissimilatory nitrate reduction from nitrate to ammonia by many bacteria including Enterobacteria, and annamox or anaerobic ammonium oxidation for conversion of nitrite and ammonium ion directly to molecular nitrogen by certain Planctomycetota. In the nitrogen cycle, eukaryotes are involved only in the energy-consuming assimilatory nitrate reduction. More details of organism groups responsible for each transformation step can be viewed from Taxonomy mapping.

Dissimilatory nitrate reduction, nitrate => ammonia (module M00530, partly present):
Step 1: Nitrate => Nitrite. Reaction R00798 or R09497 or R03071. No gene is listed for this step.
Step 2: Nitrite => Ammonia. Ammonia + 3 NAD+ + 2 H2O <=> Nitrite + 3 NADH + 3 H+ (R00787, EC 1.7.1.15). Catalysed by nitrite reductase (NADH) large subunit: nirB (N6H18_15905); nitrite reductase (NADH) small subunit: nirD (N6H18_15910). Alternatively: Ammonia + 2 H2O + 6 Ferricytochrome c <=> Nitrite + 6 Ferrocytochrome c + 6 H+ (R05712, EC 1.7.2.2). Catalysed by nitrite reductase (cytochrome c-552): nrfA (N6H18_10660); cytochrome c nitrite reductase small subunit: nrfH (N6H18_10665).
